Glycine, serine and threonine metabolism in Lacticaseibacillus rhamnosus HN001
Subsystem of Lactobacillus rhamnosus HN001 (Tjmoutinho/Lactobacillus), a genome-scale metabolic model of Lacticaseibacillus rhamnosus HN001. It holds 20 reactions and 21 genes.
The model file names no subsystems; reactions are grouped by the subsystem or pathway that their identifiers have in BiGG, VMH, KEGG or MetaCyc, so a group may be only a fragment of its pathway.

1. ATP:L-aspartate 4-phosphotransferase, EC 2.7.2.4
   ATP + L-Aspartate <=> ADP + 4-Phospho-L-aspartate  (cytosol)
   Genes: 486408_._6_._peg_._2060 or 486408_._6_._peg_._568

2. L-Aspartate-4-semialdehyde:NADP+ oxidoreductase (phosphorylating), EC 1.2.1.11
   NADPH + H+ + 4-Phospho-L-aspartate => NADP + Phosphate + L-Aspartate4-semialdehyde  (cytosol)
   Genes: 486408_._6_._peg_._2062 or 486408_._6_._peg_._2062

3. L-Homoserine:NAD+ oxidoreductase, EC 1.1.1.3
   NAD + L-Homoserine <=> NADH + H+ + L-Aspartate4-semialdehyde  (cytosol)
   Genes: 486408_._6_._peg_._569 or 486408_._6_._peg_._569

4. L-Homoserine:NADP+ oxidoreductase, EC 1.1.1.3
   NADP + L-Homoserine <=> NADPH + H+ + L-Aspartate4-semialdehyde  (cytosol)
   Genes: 486408_._6_._peg_._569 or 486408_._6_._peg_._569

5. ATP:(R)-glycerate 3-phosphotransferase, EC 2.7.1.31
   ATP + Glycerate <=> ADP + H+ + 3-Phosphoglycerate  (cytosol)
   Genes: 486408_._6_._peg_._159

6. 3-Phospho-D-glycerate:NAD+ 2-oxidoreductase, EC 1.1.1.95
   NAD + 3-Phosphoglycerate <=> NADH + H+ + 3-Phosphonooxypyruvate  (cytosol)
   Genes: 486408_._6_._peg_._1505 or 486408_._6_._peg_._863

7. D-Glycerate:NADP+ 2-oxidoreductase, EC 1.1.1.79, 1.1.1.81
   NADP + Glycerate <=> NADPH + H+ + Hydroxypyruvate  (cytosol)
   Genes: 486408_._6_._peg_._1025 or 486408_._6_._peg_._1025

8. D-Glycerate:NAD+ 2-oxidoreductase, EC 1.1.1.26, 1.1.1.29, 1.1.1.81
   NAD + Glycerate <=> NADH + H+ + Hydroxypyruvate  (cytosol)
   Genes: 486408_._6_._peg_._1025 or 486408_._6_._peg_._1025 or 486408_._6_._peg_._1025

9. ATP:L-homoserine O-phosphotransferase, EC 2.7.1.39
   ATP + L-Homoserine <=> ADP + H+ + O-Phospho-L-homoserine  (cytosol)
   Genes: 486408_._6_._peg_._571

10. O-phospho-L-homoserine phosphate-lyase (adding water;L-threonine-forming), EC 4.2.3.1, 4.2.99.2
   H2O + O-Phospho-L-homoserine => Phosphate + L-Threonine  (cytosol)
   Genes: 486408_._6_._peg_._570

11. rxn12191, EC 1.1.1.-, 1.1.1.1
   NADP + Choline <=> NADPH + H+ + Betaine aldehyde  (cytosol)
   Genes: 486408_._6_._peg_._1208 or 486408_._6_._peg_._1871

12. choline dehydrogenase, EC 1.1.1.1
   NAD + Choline <=> NADH + H+ + Betaine aldehyde  (cytosol)
   Genes: 486408_._6_._peg_._1208 or 486408_._6_._peg_._1871

13. L-cystathionine cysteine-lyase (deaminating; 2-oxobutanoate-forming), EC 4.4.1.1
   H2O + Cystathionine => NH3 + L-Cysteine + 2-Oxobutyrate  (cytosol)
   Genes: 486408_._6_._peg_._173

14. S-Adenosyl-L-methionine:glycine N-methyltransferase, EC 2.1.1.156, 2.1.1.162, 2.1.1.20
   S-Adenosyl-homocysteine + H+ + Sarcosine => S-Adenosyl-L-methionine + Glycine  (cytosol)

15. 5,10-Methylenetetrahydrofolate:glycine hydroxymethyltransferase, EC 2.1.2.1
   H2O + Glycine + 5-10-Methylenetetrahydrofolate <=> L-Serine + Tetrahydrofolate  (cytosol)
   Genes: 486408_._6_._peg_._727

16. L-serine ammonia-lyase, EC 4.2.1.13, 4.3.1.17, 4.3.1.19
   L-Serine => NH3 + Pyruvate  (cytosol)
   Genes: 486408_._6_._peg_._687 and 486408_._6_._peg_._688

17. L-serine hydro-lyase [adding 1-C-(indol-3-yl)glycerol 3-phosphate; L-tryptophan and glyceraldehyde-3-phosphate-forming], EC 4.2.1.20
   L-Serine + Indoleglycerol phosphate => H2O + L-Tryptophan + Glyceraldehyde3-phosphate  (cytosol)
   Genes: 486408_._6_._peg_._2236 and 486408_._6_._peg_._2237

18. S-aminomethyldihydrolipoylprotein:(6S)-tetrahydrofolate aminomethyltransferase (ammonia-forming), EC 2.1.2.10
   Tetrahydrofolate + S-Aminomethyldihydrolipoylprotein => NH3 + 5-10-Methylenetetrahydrofolate + Dihydrolipolprotein  (cytosol)
   Genes: 486408_._6_._peg_._710 or 486408_._6_._peg_._1153

19. dihydrolipoylprotein:NAD+ oxidoreductase, EC 1.8.1.4
   NAD + Dihydrolipolprotein <=> NADH + H+ + Lipoylprotein  (cytosol)
   Genes: 486408_._6_._peg_._710 or 486408_._6_._peg_._710

20. L-Arginine:glycine amidinotransferase, EC 2.1.4.1
   Glycine + L-Arginine <=> Ornithine + Glycocyamine  (cytosol)
   Genes: 486408_._6_._peg_._2436

Genes: 486408_._6_._peg_._687, 486408_._6_._peg_._688, 486408_._6_._peg_._710, 486408_._6_._peg_._2060, 486408_._6_._peg_._568, 486408_._6_._peg_._159, 486408_._6_._peg_._727, 486408_._6_._peg_._569, 486408_._6_._peg_._2062, 486408_._6_._peg_._1025, 486408_._6_._peg_._571, 486408_._6_._peg_._2436, 486408_._6_._peg_._1208, 486408_._6_._peg_._1871, 486408_._6_._peg_._570, 486408_._6_._peg_._1505, 486408_._6_._peg_._863, 486408_._6_._peg_._1153, 486408_._6_._peg_._173, 486408_._6_._peg_._2236, 486408_._6_._peg_._2237